Lactobacillus reuteri strain 114h (Tjmoutinho/Lactobacillus): Fatty acid biosynthesis
Organism: Limosilactobacillus reuteri
17 reactions and 5 genes.
The model file names no subsystems; reactions are grouped by the subsystem or pathway that their identifiers have in BiGG, VMH, KEGG or MetaCyc, so a group may be only a fragment of its pathway.

1. Dodecanoyl-[acyl-carrier protein]:malonyl-CoA C-acyltransferase(decarboxylating, oxoacyl- and enoyl-reducing) (rxn05324_c), EC 1.3.1.9, 2.3.1.86
   NADH + 2 H+ + (2E)-Dodecenoyl-[acp] → NAD + Dodecanoyl-ACP  (cytosol)
   Genes: 1598_._325_._peg_._984 or 1598_._325_._peg_._985

2. dodecanoyl-[acyl-carrier-protein]:malonyl-[acyl-carrier-protein] C-acyltransferase (decarboxylating) (rxn05345_c), EC 2.3.1.179, 2.3.1.180, 2.3.1.41
   Dodecanoyl-ACP + Malonyl-acyl-carrierprotein- → CO2 + 3-oxotetradecanoyl-acp + ACP  (cytosol)
   Genes: 1598_._325_._peg_._995 or 1598_._325_._peg_._996 or 1598_._325_._peg_._997

3. Acyl-[acyl-carrier-protein]:malonyl-[acyl-carrier-protein] C-acyltransferase (decarboxylating) (rxn05347_c), EC 2.3.1.179, 2.3.1.180, 2.3.1.41
   Malonyl-acyl-carrierprotein- + Acetyl-ACP ⇌ CO2 + Acetoacetyl-ACP + ACP  (cytosol)
   Genes: 1598_._325_._peg_._995 or 1598_._325_._peg_._996 or 1598_._325_._peg_._997

4. acetyl-CoA:[acyl-carrier-protein] S-acetyltransferase (rxn05349_c), EC 2.3.1.179, 2.3.1.180, 2.3.1.38
   Acetyl-CoA + ACP ⇌ CoA + Acetyl-ACP  (cytosol)
   Genes: 1598_._325_._peg_._995 or 1598_._325_._peg_._996 or 1598_._325_._peg_._997

5. fatty-acyl-ACP hydrolase (rxn09456_c), EC 3.1.2.14
   ocdca + ACP → H2O + Octadecanoyl-ACP  (cytosol)

6. Decanoyl-[acyl-carrier protein]:malonyl-CoA C-acyltransferase(decarboxylating, oxoacyl- and enoyl-reducing) (rxn05327_c), EC 1.3.1.9, 2.3.1.86
   NADH + 2 H+ + (2E)-Decenoyl-[acp] → NAD + Decanoyl-ACP  (cytosol)
   Genes: 1598_._325_._peg_._984 or 1598_._325_._peg_._985

7. Decanoyl-[acyl-carrier protein]:malonyl-[acyl-carrier-protein] C-acyltransferase (decarboxylating) (rxn05348_c), EC 2.3.1.179, 2.3.1.180, 2.3.1.41
   Decanoyl-ACP + Malonyl-acyl-carrierprotein- → CO2 + 3-oxododecanoyl-acp + ACP  (cytosol)
   Genes: 1598_._325_._peg_._995 or 1598_._325_._peg_._996 or 1598_._325_._peg_._997

8. Butyryl-[acyl-carrier protein]:malonyl-CoA C-acyltransferase(decarboxylating, oxoacyl- and enoyl-reducing) (rxn05322_c), EC 1.3.1.9, 2.3.1.86
   NADH + 2 H+ + But-2-enoyl-[acyl-carrier protein] → NAD + Butyryl-ACP  (cytosol)
   Genes: 1598_._325_._peg_._984 or 1598_._325_._peg_._985

9. butyryl-[acyl-carrier protein]:malonyl-[acyl-carrier-protein] C-acyltransferase (decarboxylating) (rxn05346_c), EC 2.3.1.179, 2.3.1.180, 2.3.1.41
   Butyryl-ACP + Malonyl-acyl-carrierprotein- → CO2 + 3-Oxohexanoyl-[acp] + ACP  (cytosol)
   Genes: 1598_._325_._peg_._995 or 1598_._325_._peg_._996 or 1598_._325_._peg_._997

10. rxn07579 (rxn07579_c), EC 1.3.1.-, 1.3.1.9
   NADH + H+ + (2E)-Octadecenoyl-[acp] ⇌ NAD + Stearoyl-[acyl-carrier protein]  (cytosol)
   Genes: 1598_._325_._peg_._984 or 1598_._325_._peg_._985

11. Octanoyl-[acyl-carrier protein]:malonyl-CoA C-acyltransferase(decarboxylating, oxoacyl- and enoyl-reducing) (rxn05325_c), EC 1.3.1.9, 2.3.1.86
   NADH + H+ + (2E)-Octenoyl-[acp] → NAD + Octanoyl-ACP  (cytosol)
   Genes: 1598_._325_._peg_._984 or 1598_._325_._peg_._985

12. Octanoyl-[acyl-carrier protein]:malonyl-[acyl-carrier-protein] C-acyltransferase (decarboxylating) (rxn05343_c), EC 2.3.1.179, 2.3.1.180, 2.3.1.41
   Octanoyl-ACP + Malonyl-acyl-carrierprotein- → CO2 + 3-oxodecanoyl-acp + ACP  (cytosol)
   Genes: 1598_._325_._peg_._995 or 1598_._325_._peg_._996 or 1598_._325_._peg_._997

13. Hexadecanoyl-[acyl-carrier protein]:malonyl-CoA C-acyltransferase(decarboxylating, oxoacyl- and enoyl-reducing) (rxn05328_c), EC 1.3.1.9, 2.3.1.86
   NADH + H+ + (2E)-Hexadecenoyl-[acp] → NAD + hexadecanoyl-acp  (cytosol)
   Genes: 1598_._325_._peg_._984 or 1598_._325_._peg_._985

14. Tetradecanoyl-[acyl-carrier protein]:malonyl-CoA C-acyltransferase(decarboxylating, oxoacyl- and enoyl-reducing) (rxn05323_c), EC 1.3.1.9, 2.3.1.86
   NADH + 2 H+ + (2E)-Tetradecenoyl-[acp] → NAD + Myristoyl-ACP  (cytosol)
   Genes: 1598_._325_._peg_._984 or 1598_._325_._peg_._985

15. Tetradecanoyl-[acyl-carrier protein]:malonyl-[acyl-carrier-protein] C-acyltransferase (decarboxylating) (rxn05344_c), EC 2.3.1.179, 2.3.1.180, 2.3.1.41
   Myristoyl-ACP + Malonyl-acyl-carrierprotein- → CO2 + 3-oxohexadecanoyl-acp + ACP  (cytosol)
   Genes: 1598_._325_._peg_._995 or 1598_._325_._peg_._996 or 1598_._325_._peg_._997

16. Hexanoyl-[acyl-carrier protein]:malonyl-CoA C-acyltransferase(decarboxylating, oxoacyl- and enoyl-reducing) (rxn05326_c), EC 1.3.1.9, 2.3.1.86
   NADH + H+ + (2E)-Hexenoyl-[acp] → NAD + Hexanoyl-ACP  (cytosol)
   Genes: 1598_._325_._peg_._984 or 1598_._325_._peg_._985

17. hexanoyl-[acyl-carrier protein]:malonyl-[acyl-carrier-protein] C-acyltransferase (decarboxylating) (rxn05350_c), EC 2.3.1.179, 2.3.1.180, 2.3.1.41
   H+ + Hexanoyl-ACP + Malonyl-acyl-carrierprotein- → CO2 + 3-oxooctanoyl-acp + ACP  (cytosol)
   Genes: 1598_._325_._peg_._995 or 1598_._325_._peg_._996 or 1598_._325_._peg_._997

Genes: 1598_._325_._peg_._995, 1598_._325_._peg_._996, 1598_._325_._peg_._997, 1598_._325_._peg_._984, 1598_._325_._peg_._985